One subsystem of Path2Models BMID000000140313, a genome-scale metabolic model of Streptomyces bingchenggensis (strain BCW-1): 22 reactions and 32 genes.
The model assigns no subsystems; reactions are grouped by the KEGG pathway of their KEGG reaction, so a group may be only a fragment of its pathway. Arrows are two-way because the pipeline did not curate directions.

1. 5,10-methylenetetrahydrofolate,NADPH:dUMP C-methyltransferase, EC 2.1.1.148
   H(+) + (6R)-5,10-methylenetetrahydrofolate + dUMP + NADPH <-> dTMP + NADP(+) + (6S)-5,6,7,8-tetrahydrofolate  (intracellular)
   Genes: SBI_03362 or MetaCyc_GHKA_3379_MONOMER

2. 5,10-Methylenetetrahydrofolate:dUMP C-methyltransferase, EC 2.1.1.45
   (6R)-5,10-methylenetetrahydrofolate + dUMP <-> dTMP + dihydrofolate(2-)  (intracellular)
   Genes: SBI_00558 or MetaCyc_GHKA_559_MONOMER

3. 5,6,7,8-tetrahydrofolate:NADP+ oxidoreductase, EC 1.5.1.3
   H(+) + dihydrofolate(2-) + NADPH <-> NADP(+) + (6S)-5,6,7,8-tetrahydrofolate  (intracellular)
   Genes: MetaCyc_GHKA_559_MONOMER

4. 5-methyltetrahydrofolate:NADP+ oxidoreductase, EC 1.5.1.20, 1.7.99.5
   H(+) + (6R)-5,10-methylenetetrahydrofolate + NADPH <-> 5-methyltetrahydrofolate(2-) + NADP(+)  (intracellular)
   Genes: SBI_07859

5. 5-Methyltetrahydrofolate:L-homocysteine S-methyltransferase, EC 2.1.1.13, 2.1.1.14
   L-methionine zwitterion + (6S)-5,6,7,8-tetrahydrofolate <-> homocysteine zwitterion + 5-methyltetrahydrofolate(2-)  (intracellular)
   Genes: SBI_08468 or SBI_01266 or SBI_03220 or MetaCyc_GHKA_8550_MONOMER

6. 5-methyltetrahydrofolate:NAD+ oxidoreductase, EC 1.5.1.20
   H(+) + NADH(2-) + (6R)-5,10-methylenetetrahydrofolate <-> 5-methyltetrahydrofolate(2-) + NAD(+)  (intracellular)
   Genes: SBI_07859 or MetaCyc_GHKA_7937_MONOMER

7. 5-methyltetrahydrofolate:ferredoxin oxidoreductase, EC 1.5.7.1
   2 H(+) + 2 reduced ferredoxin + (6R)-5,10-methylenetetrahydrofolate <-> 2 oxidized ferredoxin + 5-methyltetrahydrofolate(2-)  (intracellular)
   Genes: SBI_07859 or MetaCyc_GHKA_7937_MONOMER

8. Trimethylsulfonium:tetrahydrofolate N-methyltransferase, EC 2.1.1.19
   H(+) + 5-methyltetrahydrofolate(2-) + dimethyl sulfide <-> trimethylsulfonium + (6S)-5,6,7,8-tetrahydrofolate  (intracellular)

9. 10-Formyltetrahydrofolate:5'-phosphoribosylglycinamide formyltransferase, EC 2.1.2.2
   H(+) + N(2)-formyl-N(1)-(5-phospho-D-ribosyl)glycinamide(2-) + (6S)-5,6,7,8-tetrahydrofolate <-> 10-formyltetrahydrofolate(2-) + N(1)-(5-phospho-D-ribosyl)glycinamide(1-)  (intracellular)
   Genes: SBI_04756 or SBI_04755 or MetaCyc_GHKA_4785_MONOMER

10. 10-Formyltetrahydrofolate:5'-phosphoribosyl-5-amino-4-imidazolecarboxamide formyltransferase, EC 2.1.2.3
   10-formyltetrahydrofolate(2-) + 5-amino-1-(5-phospho-D-ribosyl)imidazole-4-carboxamide(2-) <-> 5-formamido-1-(5-phospho-D-ribosyl)imidazole-4-carboxamide(2-) + (6S)-5,6,7,8-tetrahydrofolate  (intracellular)
   Genes: SBI_04755 or SBI_04756 or MetaCyc_GHKA_4784_MONOMER

11. 5,10-Methylenetetrahydrofolate:glycine hydroxymethyltransferase, EC 2.1.2.1
   (6R)-5,10-methylenetetrahydrofolate + H2O + glycine <-> L-serine + (6S)-5,6,7,8-tetrahydrofolate  (intracellular)
   Genes: SBI_01554 or SBI_03616 or SBI_03786 or SBI_04724 or SBI_03614 or MetaCyc_GHKA_1555_MONOMER or MetaCyc_GHKA_3638_MONOMER or MetaCyc_GHKA_3808_MONOMER or MetaCyc_GHKA_4753_MONOMER or MetaCyc_GHKA_5995_MONOMER

12. S-aminomethyldihydrolipoylprotein:(6S)-tetrahydrofolate aminomethyltransferase (ammonia-forming), EC 2.1.2.10
   NH4(+) + dihydrolipoylprotein + (6R)-5,10-methylenetetrahydrofolate <-> (6S)-5,6,7,8-tetrahydrofolate + S(8)-aminomethyldihydrolipoylprotein  (intracellular)
   Genes: SBI_03614 or SBI_01554 or SBI_03616 or SBI_03786 or SBI_04724

13. 10-Formyltetrahydrofolate amidohydrolase, EC 3.5.1.10
   H2O + 10-formyltetrahydrofolate(2-) <-> H(+) + formate + (6S)-5,6,7,8-tetrahydrofolate  (intracellular)
   Genes: SBI_04837 or MetaCyc_GHKA_4866_MONOMER

14. Formate:tetrahydrofolate ligase (ADP-forming), EC 3.5.4.9, 6.3.4.3
   ATP + formate + (6S)-5,6,7,8-tetrahydrofolate <-> 10-formyltetrahydrofolate(2-) + ADP + phosphate  (intracellular)
   Genes: SBI_04755 or SBI_04756 or MetaCyc_GHKA_4783_MONOMER

15. 5,10-Methenyltetrahydrofolate 5-hydrolase (decyclizing), EC 3.5.4.9, 6.3.4.3
   H2O + (6R)-5,10-methenyltetrahydrofolate <-> H(+) + 10-formyltetrahydrofolate(2-)  (intracellular)
   Genes: SBI_04754 or SBI_06972 or MetaCyc_GHKA_4783_MONOMER

16. 10-Formyltetrahydrofolate:L-methionyl-tRNA N-formyltransferase, EC 2.1.2.9
   (6S)-5,6,7,8-tetrahydrofolate + N-formylmethionyl-tRNA(fMet) <-> 10-formyltetrahydrofolate(2-) + Met-tRNA(Met)  (intracellular)
   Genes: SBI_02351 or SBI_03168

17. R04326, EC 2.1.2.2
   H2O + N(1)-(5-phospho-D-ribosyl)glycinamide(1-) + (6R)-5,10-methenyltetrahydrofolate <-> 2 H(+) + N(2)-formyl-N(1)-(5-phospho-D-ribosyl)glycinamide(2-) + (6S)-5,6,7,8-tetrahydrofolate  (intracellular)
   Genes: SBI_04756

18. 5,10-Methylenetetrahydrofolate:D-alanine 2-hydroxymethyltransferase, EC 2.1.2.7
   D-alanine zwitterion + (6R)-5,10-methylenetetrahydrofolate + H2O <-> 2-methylserine zwitterion + (6S)-5,6,7,8-tetrahydrofolate  (intracellular)
   Genes: SBI_01554 or SBI_03614 or SBI_03616 or SBI_03786 or SBI_04724

19. 5,10-methylenetetrahydrofolate:NAD+ oxidoreductase, EC 1.5.1.15, 1.5.1.5
   (6R)-5,10-methylenetetrahydrofolate + NAD(+) <-> NADH(2-) + (6R)-5,10-methenyltetrahydrofolate  (intracellular)
   Genes: SBI_04754 or SBI_06972 or MetaCyc_GHKA_4783_MONOMER

20. 5,10-methylenetetrahydrofolate:NADP+ oxidoreductase, EC 1.5.1.5
   (6R)-5,10-methylenetetrahydrofolate + NADP(+) <-> (6R)-5,10-methenyltetrahydrofolate + NADPH  (intracellular)
   Genes: SBI_04754 or SBI_06972 or MetaCyc_GHKA_4783_MONOMER

21. 5-Formyltetrahydrofolate cyclo-ligase (ADP-forming), EC 6.3.3.2
   H(+) + ATP + 5-Formyltetrahydrofolate <-> H(+) + (6R)-5,10-methenyltetrahydrofolate + ADP + phosphate  (intracellular)
   Genes: SBI_06485

22. S-Aminomethyldihydrolipoylprotein:(6S)-tetrahydrofolate aminomethyltransferase (ammonia-forming), EC 2.1.2.10
   H2O + (6R)-5,10-methenyltetrahydrofolate <-> H(+) + 5-Formyltetrahydrofolate  (intracellular)
   Genes: SBI_03614

Subsystem: One carbon pool by folate